Path2Models BMID000000142717: Tropane, piperidine and pyridine alkaloid biosynthesis
Organism: Pseudomonas aeruginosa NCGM2.S1
2 reactions and 5 genes.
The model assigns no subsystems; reactions are grouped by the KEGG pathway of their KEGG reaction, so a group may be only a fragment of its pathway. Arrows are two-way because the pipeline did not curate directions.

- 2-oxoglutarate + L-phenylalanine ⇌ keto-phenylpyruvate + L-glutamate in the intracellular. L-Phenylalanine:2-oxoglutarate aminotransferase (EC 2.6.1.1, 2.6.1.24, 2.6.1.42, 2.6.1.5, 2.6.1.57, 2.6.1.58, 2.6.1.60, 2.6.1.7, 2.6.1.9), encoded by NCGM2_1646 or NCGM2_4266 or NCGM2_1156 or NCGM2_3539 or NCGM2_4276.
- pyruvate + L-phenylalanine ⇌ keto-phenylpyruvate + L-alanine zwitterion in the intracellular. L-phenylalanine:pyruvate aminotransferase (EC 2.6.1.58), encoded by NCGM2_1156 or NCGM2_1646 or NCGM2_3539 or NCGM2_4266 or NCGM2_4276.

Genes: NCGM2_1646, NCGM2_4266, NCGM2_1156, NCGM2_3539, NCGM2_4276